Results_151006_Anaerobic_0.25_iMM904_NADcorrected_1127_FTHFLm_g_m_n_c (tlawrence3/Tasmanian-Devil): Reactions with no subsystem
Organism: Saccharomyces cerevisiae S288C
15 reactions and 21 genes.

reaction | equation | compartment | EC | gene rule | PMID
R_ACACT1 | 2 Acetyl_CoA -> Acetoacetyl_CoA + Coenzyme_A | cytosol | - | ERG10 | -
R_ACCOACr | Acetyl_CoA + Bicarbonate <-> Malonyl_CoA | cytosol | - | ACC1 | -
R_DCMPDA | CMP <-> UMP | cytosol | - | DCD1 | -
R_DHFRi | 7 8 Dihydrofolate -> 5 6 7 8 Tetrahydrofolate | cytosol | - | DFR1 | -
R_G5SADr | L Glutamate 5 semialdehyde <-> 1 Pyrroline 5 carboxylate | cytosol | - | - | -
R_GLUDyi | 2_Oxoglutarate -> L_Glutamate | cytosol | - | GDH1 or GDH3 | -
R_GTHO | Oxidized_glutathione -> 2 Reduced_glutathione | cytosol | - | (GLR1 and GRX2) or (GLR1 and GRX1) or (GLR1 and GRX3) or (GLR1 and GRX4) | -
R_HSDyi | L Aspartate 4 semialdehyde -> L_Homoserine | cytosol | - | HOM6 | -
R_OCBTi | Carbamoyl_phosphate + Ornithine -> L_Citrulline | cytosol | - | ARG3 | -
R_PDHcm | Dihydrolipoamide -> Lipoamide | mitochondrion | - | KGD1 and KGD2 and LPD1 | -
R_PRMICIi | 1 5 Phosphoribosyl 5 5 phosphoribosylamino methylideneaminoimidazole 4 carboxamide -> 5 5 phospho 1 deoxyribulos 1 ylamino methylideneamino 1 5 phosphoribosyl imidazole 4 carboxamide | cytosol | - | HIS6 | -
R_PSCVTi | Phosphoenolpyruvate + Shikimate 5 phosphate -> 5 O 1 Carboxyvinyl 3 phosphoshikimate | cytosol | - | ARO1 | -
R_SHK3D | 3_Dehydroshikimate -> Shikimate | cytosol | - | ARO1 | -
Hydrogen peroxide reductase  thioredoxin   peroxisomal | Reduced_thioredoxin <-> Oxidized_thioredoxin | peroxisome | 1.11.1.15, 1.11.1.16 | (AHP1 and TRX1) or (AHP1 and TRX2) | -
R_TMPKr | Thiamin_monophosphate <-> Thiamine_diphosphate | cytosol | - | - | -

Genes: ERG10, ACC1, DCD1, DFR1, GDH1, GDH3, GLR1, GRX2, GRX1, GRX3, GRX4, HOM6, ARG3, KGD1, KGD2, LPD1, HIS6, ARO1, AHP1, TRX1, TRX2